One subsystem of Path2Models BMID000000140537, a genome-scale metabolic model of Tropheryma whipplei (strain TW08/27): 1 reaction and 1 gene.
The model assigns no subsystems; reactions are grouped by the KEGG pathway of their KEGG reaction, so a group may be only a fragment of its pathway. Arrows are two-way because the pipeline did not curate directions.

reaction | equation | compartment | EC | gene rule | PMID
ATP:D-glucose 6-phosphotransferase | H(+) + beta-D-glucose 6-phosphate(2-) + ADP ⇌ ATP + D-glucopyranose | intracellular | 2.7.1.1, 2.7.1.2 | TW_RS02955 | -

Subsystem: Butirosin and neomycin biosynthesis